A KEGG organism pathway
Organism: Streptococcus pyogenes Manfredo (serotype M5) (Prokaryotes > Bacteria > Bacilli > Streptococcus)
Genes are placed on KEGG's reference pathway by orthology. The organism may not use every step.

## Genes
- secY (SpyM50064): preprotein translocase SecY subunit [K03076]
- SpyM51713: putative preprotein translocase SecE subunit [K03073]
- secG (SpyM51457): putative protein-export membrane protein [K03075]
- SpyM51649: putative preprotein translocase subunit [K03210]
- SpyM51561: membrane protein OxaA 2 precursor [K03217]
- SpyM50188: membrane protein OxaA 1 precursor [K03217]
- secA (SpyM50312): putative preprotein SecA subunit [K03070; EC 7.4.2.8]
- ffh (SpyM50883): signal recognition particle protein [K03106; EC 3.6.5.4]
- ftsY (SpyM51388): putative cell division protein FtsY [K03110]
- spi (SpyM50285): putative signal peptidase I [K03100; EC 3.4.21.89]
- sipC (SpyM50814): putative signal peptidase I [K03100; EC 3.4.21.89]
- SpyM50105: putative signal peptidase [K03100; EC 3.4.21.89]
- lspA (SpyM51170): lipoprotein signal peptidase [K03101; EC 3.4.23.36]

The pathway described above: Protein export - Streptococcus pyogenes Manfredo (serotype M5)
KEGG pathway spf03060
Class: Genetic Information Processing > Folding, sorting and degradation
